Model Exported from COBRA Toolbox (qLSLab/integrate): Folate Metabolism
Organism: an organism or community that the file does not name
15 reactions and 9 genes.
The model file names no subsystems; reactions are grouped by the subsystem or pathway that their identifiers have in BiGG, VMH, KEGG or MetaCyc, so a group may be only a fragment of its pathway.

1. DHFRL1 DHFR 5, EC 1.5.1.3
   NADPHm + folatem -> NADPm + dihydrofolatem  (mitochondrion)
   Genes: HGNC:2861

2. DHFRL1 DHFR 6, EC 1.5.1.3
   Hm + NADPHm + dihydrofolatem -> NADPm + THFm  (mitochondrion)
   Genes: HGNC:2861

3. mMTHFD1, EC 6.3.4.3
   ATPm + THFm + formatem -> ADPm + Pim + 10formylTHFm  (mitochondrion)
   Genes: HGNC:7432 or HGNC:21055

4. mMTHFD2, EC 1.5.1.15, 3.5.4.9
   Hm + 10formylTHFm -> H2Om + 5_10methenylTHFm  (mitochondrion)
   Genes: HGNC:7434

5. mMTHFD3, EC 1.5.1.5
   NADPHm + 5_10methenylTHFm -> NADPm + 5_10methyleneTHFm  (mitochondrion)
   Genes: HGNC:7434 or HGNC:7432

6. MTHFR, EC 1.5.1.20
   2 Hc + NADPHc + 5_10methyleneTHFc -> NADPc + 5methylTHFc  (cytoplasm)
   Genes: HGNC:7436

7. cMTHFD2, EC 1.5.1.6
   H2Oc + NADPc + 10formylTHFc -> CO2c + Hc + NADPHc + THFc  (cytoplasm)
   Genes: HGNC:26777 or HGNC:3978

8. cMTHFD3, EC 1.5.1.15, 3.5.4.9
   Hc + 10formylTHFc -> H2Oc + 5_10methenylTHFc  (cytoplasm)
   Genes: HGNC:7432

9. cMTHFD3, EC 1.5.1.15, 3.5.4.9
   H2Oc + 5_10methenylTHFc -> Hc + 10formylTHFc  (cytoplasm)
   Genes: HGNC:7432

10. Formimidoyltransferase cyclodeaminase reversible, EC 4.3.1.4
   2 Hc + 5forthfc -> NH3c + 5_10methenylTHFc  (cytoplasm)
   Genes: HGNC:3974

11. cMTHFD4, EC 1.5.1.5
   NADPHc + 5_10methenylTHFc -> NADPc + 5_10methyleneTHFc  (cytoplasm)
   Genes: HGNC:7432 or HGNC:7436

12. cMTHFD5, EC 1.5.1.15
   NADc + 5_10methyleneTHFc -> NADHc + 5_10methenylTHFc  (cytoplasm)
   Genes: HGNC:7434 or HGNC:31865

13. cMTHFD5, EC 1.5.1.15
   NADHc + 5_10methenylTHFc -> NADc + 5_10methyleneTHFc  (cytoplasm)
   Genes: HGNC:7434 or HGNC:31865

14. cDHFR1, EC 1.5.1.3
   NADPHc + folatec -> NADPc + dihydrofolatec  (cytoplasm)
   Genes: HGNC:2861

15. cMTHFD1, EC 6.3.4.3
   ATPc + THFc + formatec -> ADPc + Pic + 10formylTHFc  (cytoplasm)
   Genes: HGNC:7432

Genes: HGNC:7436, HGNC:2861, HGNC:7432, HGNC:21055, HGNC:7434, HGNC:26777, HGNC:3978, HGNC:31865, HGNC:3974